Cardiolipin Biosynthesis CL(20:4(5Z,8Z,11Z,14Z)/22:5(7Z,10Z,13Z,16Z,19Z)/22:5(7Z,10Z,13Z,16Z,19Z)/16:1(9Z)) (SMP0079976, PW080992)

Organism: Bos taurus
Category: Metabolic

Summary:
Cardiolipin (CL) is an important component of the inner mitochondrial membrane where it constitutes about 20% of the total lipid composition. It is essential for the optimal function of numerous enzymes that are involved in mitochondrial energy metabolism. (Wikipedia) Cardiolipin biosynthesis occurs mainly in the mitochondria, but there also exists an alternative synthesis route for CDP-diacylglycerol that takes place in the endoplasmic reticulum. This second route may supplement this pathway. All membrane-localized enzymes are coloured dark green in the image. First, dihydroxyacetone phosphate (or glycerone phosphate) from glycolysis is used by the cytosolic enzyme glycerol-3-phosphate dehydrogenase [NAD(+)] to synthesize sn-glycerol 3-phosphate. Second, the mitochondrial outer membrane enzyme glycerol-3-phosphate acyltransferase esterifies an acyl-group to the sn-1 position of sn-glycerol 3-phosphate to form 1-acyl-sn-glycerol 3-phosphate (lysophosphatidic acid or LPA). Third, the enzyme 1-acyl-sn-glycerol-3-phosphate acyltransferase converts LPA into phosphatidic acid (PA or 1,2-diacyl-sn-glycerol 3-phosphate) by esterifying an acyl-group to the sn-2 position of the glycerol backbone. PA is then transferred to the inner mitochondrial membrane to continue cardiolipin synthesis. Fourth, magnesium-dependent phosphatidate cytidylyltransferase catalyzes the conversion of PA into CDP-diacylglycerol. Fifth, CDP-diacylglycerol--glycerol-3-phosphate 3-phosphatidyltransferase synthesizes phosphatidylglycerophosphate (PGP). Sixth, phosphatidylglycerophosphatase and protein-tyrosine phosphatase dephosphorylates PGP to form phosphatidylglycerol (PG). Last, cardiolipin synthase catalyzes the synthesis of cardiolipin by transferring a phosphatidyl group from a second CDP-diacylglycerol to PG. It requires a divalent metal cation cofactor.

Steps:
1. NADH + Dihydroxyacetone phosphate + Hydrogen Ion => NAD + Glycerol 3-phosphate; catalysed by Glycerol-3-phosphate dehydrogenase [NAD(+)], cytoplasmic (GPD1)
2. Arachidonyl-CoA + Glycerol 3-phosphate => Coenzyme A + LPA(20:4(5Z,8Z,11Z,14Z)/0:0); catalysed by Dihydroxyacetone phosphate acyltransferase (GNPAT)
3. Clupanodonoyl-CoA + LPA(20:4(5Z,8Z,11Z,14Z)/0:0) => Coenzyme A + PA(20:4(5Z,8Z,11Z,14Z)/22:5(7Z,10Z,13Z,16Z,19Z)); catalysed by 1-acyl-sn-glycerol-3-phosphate acyltransferase delta (AGPAT4)
4. Transport: PA(20:4(5Z,8Z,11Z,14Z)/22:5(7Z,10Z,13Z,16Z,19Z)) [Mitochondrial Outer Membrane] => PA(20:4(5Z,8Z,11Z,14Z)/22:5(7Z,10Z,13Z,16Z,19Z)) [Mitochondrial Inner Membrane]
5. Cytidine triphosphate + PA(20:4(5Z,8Z,11Z,14Z)/22:5(7Z,10Z,13Z,16Z,19Z)) => CDP-DG(20:4(5Z,8Z,11Z,14Z)/22:5(7Z,10Z,13Z,16Z,19Z)) + Pyrophosphate; catalysed by Phosphatidate cytidylyltransferase 2 (CDS2); EC 2.7.7.41
6. CDP-DG(20:4(5Z,8Z,11Z,14Z)/22:5(7Z,10Z,13Z,16Z,19Z)) + Glycerol 3-phosphate => Cytidine monophosphate + PGP(20:4(5Z,8Z,11Z,14Z)/22:5(7Z,10Z,13Z,16Z,19Z)); catalysed by CDP-diacylglycerol--glycerol-3-phosphate 3-phosphatidyltransferase, mitochondrial (PGS1); EC 2.7.8.5
7. PGP(20:4(5Z,8Z,11Z,14Z)/22:5(7Z,10Z,13Z,16Z,19Z)) + Water => PG(20:4(5Z,8Z,11Z,14Z)/22:5(7Z,10Z,13Z,16Z,19Z)) + Phosphate; catalysed by Protein tyrosine phosphatase, mitochondrial 1 (PTPMT1)
8. PG(20:4(5Z,8Z,11Z,14Z)/22:5(7Z,10Z,13Z,16Z,19Z)) + CDP-DG(22:5(7Z,10Z,13Z,16Z,19Z)/16:1(9Z)) => Cytidine monophosphate + CL(20:4(5Z,8Z,11Z,14Z)/22:5(7Z,10Z,13Z,16Z,19Z)/22:5(7Z,10Z,13Z,16Z,19Z)/16:1(9Z)); catalysed by CRLS1 protein (CRLS1)

Linked pathways:
Glycolysis via Dihydroxyacetone phosphate

Proteins:
Glycerol-3-phosphate dehydrogenase [NAD(+)], cytoplasmic (GPD1, Q5EA88); Phosphatidate cytidylyltransferase 2 (CDS2, A0JNC1); Dihydroxyacetone phosphate acyltransferase (GNPAT, A4IF87); CDP-diacylglycerol--glycerol-3-phosphate 3-phosphatidyltransferase, mitochondrial (PGS1, Q2KJ28); CRLS1 protein (CRLS1, A5PJS7); Protein tyrosine phosphatase, mitochondrial 1 (PTPMT1, Q2NKZ7); 1-acyl-sn-glycerol-3-phosphate acyltransferase delta (AGPAT4, Q5E9R2)

Metabolites:
Arachidonyl-CoA; CDP-DG(20:4(5Z,8Z,11Z,14Z)/22:5(7Z,10Z,13Z,16Z,19Z)); CDP-DG(22:5(7Z,10Z,13Z,16Z,19Z)/16:1(9Z)); CL(20:4(5Z,8Z,11Z,14Z)/22:5(7Z,10Z,13Z,16Z,19Z)/22:5(7Z,10Z,13Z,16Z,19Z)/16:1(9Z)); Clupanodonoyl-CoA; Coenzyme A; Cytidine monophosphate; Cytidine triphosphate; Dihydroxyacetone phosphate; Glycerol 3-phosphate; Hydrogen Ion; LPA(20:4(5Z,8Z,11Z,14Z)/0:0); NAD; NADH; PA(20:4(5Z,8Z,11Z,14Z)/22:5(7Z,10Z,13Z,16Z,19Z)); PG(20:4(5Z,8Z,11Z,14Z)/22:5(7Z,10Z,13Z,16Z,19Z)); PGP(20:4(5Z,8Z,11Z,14Z)/22:5(7Z,10Z,13Z,16Z,19Z)); Phosphate; Pyrophosphate; Water